# Metabolic pathways - Microbulbifer thermotolerans (part 2 of 7)
KEGG pathway mthd01100
Organism: Microbulbifer thermotolerans (Prokaryotes > Bacteria > other Gammaproteobacteria > Microbulbifer)
Genes are placed on KEGG's reference pathway by orthology. The organism may not use every step.

Glycolysis (Embden-Meyerhof pathway), glucose => pyruvate (module M00001, complete in this genome):
4. D-Fructose 1,6-bisphosphate <=> Glycerone phosphate + D-Glyceraldehyde 3-phosphate (R01068, EC 4.1.2.13). Catalysed by fructose-bisphosphate aldolase, class I: A3224_10020; fructose-bisphosphate aldolase, class II: A3224_14440; fructose-bisphosphate aldolase, class I: A3224_01565.
5. Glycerone phosphate <=> D-Glyceraldehyde 3-phosphate. D-Glyceraldehyde 3-phosphate <=> Glycerone phosphate (R01015, EC 5.3.1.1). Catalysed by triosephosphate isomerase (TIM): A3224_03815.
6. D-Glyceraldehyde 3-phosphate <=> 3-Phospho-D-glyceroyl phosphate. D-Glyceraldehyde 3-phosphate + Orthophosphate + NAD+ <=> 3-Phospho-D-glyceroyl phosphate + NADH + H+ (R01061, EC 1.2.1.12). Catalysed by glyceraldehyde 3-phosphate dehydrogenase (phosphorylating): gapA (A3224_04800), A3224_08205, A3224_08605.
7. 3-Phospho-D-glyceroyl phosphate <=> 3-Phospho-D-glycerate. ATP + 3-Phospho-D-glycerate <=> ADP + 3-Phospho-D-glyceroyl phosphate (R01512, EC 2.7.2.3). Catalysed by phosphoglycerate kinase: A3224_14445.
8. 3-Phospho-D-glycerate <=> 2-Phospho-D-glycerate. 2-Phospho-D-glycerate <=> 3-Phospho-D-glycerate (R01518, EC 5.4.2.12). Catalysed by 2,3-bisphosphoglycerate-independent phosphoglycerate mutase: A3224_14920.
9. 2-Phospho-D-glycerate <=> Phosphoenolpyruvate. 2-Phospho-D-glycerate <=> Phosphoenolpyruvate + H2O (R00658, EC 4.2.1.11). Catalysed by enolase 1/2/3: eno (A3224_10550).
10. Phosphoenolpyruvate <=> Pyruvate. ATP + Pyruvate <=> ADP + Phosphoenolpyruvate (R00200, EC 2.7.1.40). Catalysed by pyruvate kinase: A3224_04805.

Lysine biosynthesis, succinyl-DAP pathway, aspartate => lysine (module M00016, complete in this genome):
1. L-Aspartate <=> 4-Phospho-L-aspartate. ATP + L-Aspartate <=> ADP + 4-Phospho-L-aspartate (R00480, EC 2.7.2.4). Catalysed by aspartate kinase: A3224_09995, A3224_12435.
2. 4-Phospho-L-aspartate <=> L-Aspartate 4-semialdehyde. L-Aspartate 4-semialdehyde + Orthophosphate + NADP+ <=> 4-Phospho-L-aspartate + NADPH + H+ (R02291, EC 1.2.1.11). Catalysed by aspartate-semialdehyde dehydrogenase: A3224_05675, A3224_05680.
3. L-Aspartate 4-semialdehyde <=> (2S,4S)-4-Hydroxy-2,3,4,5-tetrahydrodipicolinate. L-Aspartate 4-semialdehyde + Pyruvate <=> (2S,4S)-4-Hydroxy-2,3,4,5-tetrahydrodipicolinate + H2O (R10147, EC 4.3.3.7). Catalysed by 4-hydroxy-tetrahydrodipicolinate synthase: A3224_12230.
4. (2S,4S)-4-Hydroxy-2,3,4,5-tetrahydrodipicolinate <=> 2,3,4,5-Tetrahydrodipicolinate. 2,3,4,5-Tetrahydrodipicolinate + NAD+ + H2O <=> (2S,4S)-4-Hydroxy-2,3,4,5-tetrahydrodipicolinate + NADH + H+ (R04198, EC 1.17.1.8). Catalysed by 4-hydroxy-tetrahydrodipicolinate reductase: A3224_03615. Alternatively: 2,3,4,5-Tetrahydrodipicolinate + NADP+ + H2O <=> (2S,4S)-4-Hydroxy-2,3,4,5-tetrahydrodipicolinate + NADPH + H+ (R04199, EC 1.17.1.8). Catalysed by 4-hydroxy-tetrahydrodipicolinate reductase: A3224_03615.
5. 2,3,4,5-Tetrahydrodipicolinate <=> N-Succinyl-2-L-amino-6-oxoheptanedioate. Succinyl-CoA + 2,3,4,5-Tetrahydrodipicolinate + H2O <=> CoA + N-Succinyl-2-L-amino-6-oxoheptanedioate (R04365, EC 2.3.1.117). Catalysed by 2,3,4,5-tetrahydropyridine-2,6-dicarboxylate N-succinyltransferase: A3224_06100.
6. N-Succinyl-2-L-amino-6-oxoheptanedioate <=> N-Succinyl-LL-2,6-diaminoheptanedioate. N-Succinyl-LL-2,6-diaminoheptanedioate + 2-Oxoglutarate <=> N-Succinyl-2-L-amino-6-oxoheptanedioate + L-Glutamate (R04475, EC 2.6.1.17). Catalysed by acetylornithine/N-succinyldiaminopimelate aminotransferase: A3224_05570; N-succinyldiaminopimelate aminotransferase: A3224_06115.
7. N-Succinyl-LL-2,6-diaminoheptanedioate <=> LL-2,6-Diaminoheptanedioate. N-Succinyl-LL-2,6-diaminoheptanedioate + H2O <=> Succinate + LL-2,6-Diaminoheptanedioate (R02734, EC 3.5.1.18). Catalysed by succinyl-diaminopimelate desuccinylase: A3224_06095.
8. LL-2,6-Diaminoheptanedioate <=> meso-2,6-Diaminoheptanedioate (R02735, EC 5.1.1.7). Catalysed by diaminopimelate epimerase: A3224_00850.
9. meso-2,6-Diaminoheptanedioate <=> L-Lysine. meso-2,6-Diaminoheptanedioate <=> L-Lysine + CO2 (R00451, EC 4.1.1.20). Catalysed by diaminopimelate decarboxylase: A3224_00855.

Histidine biosynthesis, PRPP => histidine (module M00026, complete in this genome):
1. 5-Phospho-alpha-D-ribose 1-diphosphate <=> 1-(5-Phospho-D-ribosyl)-ATP. 1-(5-Phospho-D-ribosyl)-ATP + Diphosphate <=> ATP + 5-Phospho-alpha-D-ribose 1-diphosphate (R01071, EC 2.4.2.17). Catalysed by ATP phosphoribosyltransferase: hisG (A3224_05065); ATP phosphoribosyltransferase regulatory subunit: hisZ (A3224_01175).
2. 1-(5-Phospho-D-ribosyl)-ATP <=> Phosphoribosyl-AMP. 1-(5-Phospho-D-ribosyl)-ATP + H2O <=> Phosphoribosyl-AMP + Diphosphate (R04035, EC 3.6.1.31). Catalysed by phosphoribosyl-ATP pyrophosphohydrolase: A3224_15560.
3. Phosphoribosyl-AMP <=> 5-(5-Phospho-D-ribosylaminoformimino)-1-(5-phosphoribosyl)-imidazole-4-carboxamide. Phosphoribosyl-AMP + H2O <=> 5-(5-Phospho-D-ribosylaminoformimino)-1-(5-phosphoribosyl)-imidazole-4-carboxamide (R04037, EC 3.5.4.19). Catalysed by phosphoribosyl-AMP cyclohydrolase: A3224_12565, hisI (A3224_15565).
4. 5-(5-Phospho-D-ribosylaminoformimino)-1-(5-phosphoribosyl)-imidazole-4-carboxamide <=> N-(5'-Phospho-D-1'-ribulosylformimino)-5-amino-1-(5''-phospho-D-ribosyl)-4-imidazolecarboxamide (R04640, EC 5.3.1.16). Catalysed by phosphoribosylformimino-5-aminoimidazole carboxamide ribotide isomerase: A3224_14950.
5. N-(5'-Phospho-D-1'-ribulosylformimino)-5-amino-1-(5''-phospho-D-ribosyl)-4-imidazolecarboxamide <=> D-erythro-1-(Imidazol-4-yl)glycerol 3-phosphate. N-(5'-Phospho-D-1'-ribulosylformimino)-5-amino-1-(5''-phospho-D-ribosyl)-4-imidazolecarboxamide + L-Glutamine <=> D-erythro-1-(Imidazol-4-yl)glycerol 3-phosphate + 1-(5'-Phosphoribosyl)-5-amino-4-imidazolecarboxamide + L-Glutamate (R04558, EC 4.3.2.10). Catalysed by imidazole glycerol-phosphate synthase subunit HisF: A3224_14945; imidazole glycerol-phosphate synthase subunit HisH: hisH (A3224_14955).
6. D-erythro-1-(Imidazol-4-yl)glycerol 3-phosphate <=> 3-(Imidazol-4-yl)-2-oxopropyl phosphate. D-erythro-1-(Imidazol-4-yl)glycerol 3-phosphate <=> 3-(Imidazol-4-yl)-2-oxopropyl phosphate + H2O (R03457, EC 4.2.1.19). Catalysed by imidazoleglycerol-phosphate dehydratase: A3224_14960.
7. 3-(Imidazol-4-yl)-2-oxopropyl phosphate <=> L-Histidinol phosphate. L-Histidinol phosphate + 2-Oxoglutarate <=> 3-(Imidazol-4-yl)-2-oxopropyl phosphate + L-Glutamate (R03243, EC 2.6.1.9). Catalysed by histidinol-phosphate aminotransferase: A3224_12495.
8. L-Histidinol phosphate <=> L-Histidinol. Reaction R03013. No gene is listed for this step.
9. L-Histidinol <=> L-Histidinal. L-Histidinol + NAD+ <=> L-Histidinal + NADH + H+ (R03012, EC 1.1.1.23). Catalysed by histidinol dehydrogenase: A3224_05070.
10. L-Histidinal <=> L-Histidine. L-Histidinal + H2O + NAD+ <=> L-Histidine + NADH + H+ (R01163, EC 1.1.1.23). Catalysed by histidinol dehydrogenase: A3224_05070.

Leucine degradation, leucine => acetoacetate + acetyl-CoA (module M00036, complete in this genome):
1. L-Leucine <=> 4-Methyl-2-oxopentanoate. L-Leucine + 2-Oxoglutarate <=> 4-Methyl-2-oxopentanoate + L-Glutamate (R01090, EC 2.6.1.42). Catalysed by branched-chain amino acid aminotransferase: A3224_03070, A3224_13935.
2. 4-Methyl-2-oxopentanoate + Enzyme N6-(lipoyl)lysine => [Dihydrolipoyllysine-residue (2-methylpropanoyl)transferase] S-(3-methylbutanoyl)dihydrolipoyllysine. 4-Methyl-2-oxopentanoate + Thiamin diphosphate <=> 3-Methyl-1-hydroxybutyl-ThPP + CO2 (R07601, EC 1.2.4.4). Catalysed by 2-oxoisovalerate dehydrogenase E1 component subunit alpha: A3224_16185; 2-oxoisovalerate dehydrogenase E1 component subunit beta: A3224_16180. Then: 3-Methyl-1-hydroxybutyl-ThPP + Enzyme N6-(lipoyl)lysine <=> [Dihydrolipoyllysine-residue (2-methylpropanoyl)transferase] S-(3-methylbutanoyl)dihydrolipoyllysine + Thiamin diphosphate (R07602, EC 1.2.4.4). Catalysed by 2-oxoisovalerate dehydrogenase E1 component subunit alpha: A3224_16185; 2-oxoisovalerate dehydrogenase E1 component subunit beta: A3224_16180.
3. [Dihydrolipoyllysine-residue (2-methylpropanoyl)transferase] S-(3-methylbutanoyl)dihydrolipoyllysine <=> 3-Methylbutanoyl-CoA + Enzyme N6-(dihydrolipoyl)lysine. 3-Methylbutanoyl-CoA + Enzyme N6-(dihydrolipoyl)lysine <=> CoA + [Dihydrolipoyllysine-residue (2-methylpropanoyl)transferase] S-(3-methylbutanoyl)dihydrolipoyllysine (R04097, EC 2.3.1.168). Catalysed by 2-oxoisovalerate dehydrogenase E2 component (dihydrolipoyl transacylase): A3224_16175.
4. Enzyme N6-(dihydrolipoyl)lysine <=> Enzyme N6-(lipoyl)lysine. Reaction R07618 (A3224_05420), as in step 6 of module M00009.
5. From the product of step 3: 3-Methylbutanoyl-CoA <=> 3-Methylcrotonyl-CoA. 3-Methylbutanoyl-CoA + FAD <=> 3-Methylcrotonyl-CoA + FADH2 (R04095, EC 1.3.8.4, 1.3.8.7). Catalysed by acyl-CoA dehydrogenase: A3224_10420; isovaleryl-CoA dehydrogenase: A3224_01640.
6. 3-Methylcrotonyl-CoA <=> 3-Methylglutaconyl-CoA. ATP + 3-Methylcrotonyl-CoA + HCO3- <=> ADP + Orthophosphate + 3-Methylglutaconyl-CoA (R04138, EC 6.4.1.4). Catalysed by 3-methylcrotonyl-CoA carboxylase alpha subunit: A3224_01655; 3-methylcrotonyl-CoA carboxylase beta subunit: A3224_01645.
7. 3-Methylglutaconyl-CoA <=> (S)-3-Hydroxy-3-methylglutaryl-CoA. (S)-3-Hydroxy-3-methylglutaryl-CoA <=> 3-Methylglutaconyl-CoA + H2O (R02085, EC 4.2.1.18). Catalysed by methylglutaconyl-CoA hydratase: A3224_01650.
8. (S)-3-Hydroxy-3-methylglutaryl-CoA <=> Acetoacetate. (S)-3-Hydroxy-3-methylglutaryl-CoA <=> Acetyl-CoA + Acetoacetate (R01360, EC 4.1.3.4). Catalysed by hydroxymethylglutaryl-CoA lyase: A3224_01660.

Ubiquinone biosynthesis, prokaryotes, chorismate (+ polyprenyl-PP) => ubiquinol (module M00117, complete in this genome):
1. Chorismate <=> 4-Hydroxybenzoate. 4-Hydroxybenzoate + Pyruvate <=> Chorismate (R01302, EC 4.1.3.40). Catalysed by chorismate lyase: A3224_15955.
2. 4-Hydroxybenzoate + all-trans-Polyprenyl diphosphate <=> 4-Hydroxy-3-polyprenylbenzoate. all-trans-Polyprenyl diphosphate + 4-Hydroxybenzoate <=> 4-Hydroxy-3-polyprenylbenzoate + Diphosphate (R05000, EC 2.5.1.39). Catalysed by 4-hydroxybenzoate polyprenyltransferase: ubiA (A3224_15960).
3. 4-Hydroxy-3-polyprenylbenzoate <=> 2-Polyprenylphenol. 2-Polyprenylphenol + CO2 <=> 4-Hydroxy-3-polyprenylbenzoate (R04985, EC 4.1.1.98). Catalysed by 4-hydroxy-3-polyprenylbenzoate decarboxylase: A3224_00955; flavin prenyltransferase: A3224_04235.
4. 2-Polyprenylphenol <=> 2-Polyprenyl-6-hydroxyphenol. 2-Polyprenylphenol + NADPH + H+ + Oxygen <=> 2-Polyprenyl-6-hydroxyphenol + NADP+ + H2O (R08768, EC 1.14.13.240). Catalysed by 2-polyprenylphenol 6-hydroxylase: A3224_14120.
5. 2-Polyprenyl-6-hydroxyphenol <=> 2-Polyprenyl-6-methoxyphenol. 2-Polyprenyl-6-hydroxyphenol + S-Adenosyl-L-methionine <=> 2-Polyprenyl-6-methoxyphenol + S-Adenosyl-L-homocysteine (R08769, EC 2.1.1.222). Catalysed by 2-polyprenyl-6-hydroxyphenyl methylase / 3-demethylubiquinone-9 3-methyltransferase: A3224_06890.
6. 2-Polyprenyl-6-methoxyphenol <=> 2-Methoxy-6-all-trans-polyprenyl-1,4-benzoquinol. 2-Polyprenyl-6-methoxyphenol + Oxygen <=> 2-Methoxy-6-all-trans-polyprenyl-1,4-benzoquinol + H2O (R12658, EC 1.14.13.-). Catalysed by 2-octaprenyl-6-methoxyphenol hydroxylase: A3224_14125.
7. 2-Methoxy-6-all-trans-polyprenyl-1,4-benzoquinol <=> 5-Methoxy-2-methyl-3-(all-trans-polyprenyl)benzene-1,4-diol. S-Adenosyl-L-methionine + 2-Methoxy-6-all-trans-polyprenyl-1,4-benzoquinol <=> S-Adenosyl-L-homocysteine + 5-Methoxy-2-methyl-3-(all-trans-polyprenyl)benzene-1,4-diol (R09737, EC 2.1.1.201). Catalysed by demethylmenaquinone methyltransferase / 2-methoxy-6-polyprenyl-1,4-benzoquinol methylase: ubiE (A3224_15580).
8. 5-Methoxy-2-methyl-3-(all-trans-polyprenyl)benzene-1,4-diol <=> 3-Demethylubiquinol. 5-Methoxy-2-methyl-3-(all-trans-polyprenyl)benzene-1,4-diol + Reduced acceptor + Oxygen <=> 3-Demethylubiquinol + Acceptor + H2O (R12067, EC 1.14.99.60). Catalysed by 3-demethoxyubiquinol 3-hydroxylase: A3224_02115.
9. 3-Demethylubiquinol <=> Ubiquinol. S-Adenosyl-L-methionine + 3-Demethylubiquinol <=> S-Adenosyl-L-homocysteine + Ubiquinol (R12657, EC 2.1.1.64). Catalysed by 2-polyprenyl-6-hydroxyphenyl methylase / 3-demethylubiquinone-9 3-methyltransferase: A3224_06890.

Methylcitrate cycle (module M00982, complete in this genome):
1. Oxaloacetate + Propanoyl-CoA <=> 2-Methylcitrate. 2-Methylcitrate + CoA <=> Propanoyl-CoA + Oxaloacetate + H2O (R00931, EC 2.3.3.5). Catalysed by 2-methylcitrate synthase: A3224_08510.
2. 2-Methylcitrate <=> 2-Methyl-trans-aconitate. 2-Methylcitrate <=> 2-Methyl-trans-aconitate + H2O (R11263, EC 4.2.1.117). Catalysed by 2-methylcitrate dehydratase (2-methyl-trans-aconitate forming): A3224_08505.
3. 2-Methyl-trans-aconitate <=> (Z)-But-2-ene-1,2,3-tricarboxylate (R11264, EC 5.3.3.-). Catalysed by 2-methylaconitate isomerase: A3224_08500.
- Alternative to steps 2-3: 2-Methylcitrate <=> (Z)-But-2-ene-1,2,3-tricarboxylate. 2-Methylcitrate <=> (Z)-But-2-ene-1,2,3-tricarboxylate + H2O (R04424, EC 4.2.1.79). Catalysed by 2-methylcitrate dehydratase: prpD (A3224_08495).
4. (Z)-But-2-ene-1,2,3-tricarboxylate <=> (2S,3R)-3-Hydroxybutane-1,2,3-tricarboxylate. (2S,3R)-3-Hydroxybutane-1,2,3-tricarboxylate <=> (Z)-But-2-ene-1,2,3-tricarboxylate + H2O (R04425, EC 4.2.1.99). Catalysed by aconitate hydratase 2 / 2-methylisocitrate dehydratase: A3224_08970.
5. (2S,3R)-3-Hydroxybutane-1,2,3-tricarboxylate <=> Succinate. (2S,3R)-3-Hydroxybutane-1,2,3-tricarboxylate <=> Pyruvate + Succinate (R00409, EC 4.1.3.30). Catalysed by isocitrate/methylisocitrate lyase: A3224_07925; methylisocitrate lyase: prpB (A3224_08515).
6. Succinate <=> Fumarate. Reaction R02164 (sdhA, sdhB, A3224_05385, A3224_05390), as in step 8 of module M00009.
7. Fumarate <=> (S)-Malate. Reaction R01082 (A3224_10705, aspA), as in step 9 of module M00009.
8. (S)-Malate <=> Oxaloacetate. Reaction R00342 (A3224_07820), as in step 10 of module M00009.

Deoxyribonucleotide biosynthesis, ADP/GDP/CDP/UDP => dATP/dGTP/dCTP/dUTP (module M00053, complete in this genome):
1. ADP <=> dADP. dADP + Thioredoxin disulfide + H2O <=> Thioredoxin + ADP (R02017, EC 1.17.4.1). Catalysed by ribonucleoside-diphosphate reductase alpha chain: A3224_00325, A3224_05560; ribonucleoside-diphosphate reductase beta chain: A3224_05555.
2. dADP <=> dATP. ATP + dADP <=> ADP + dATP (R01137, EC 2.7.4.6). Catalysed by nucleoside-diphosphate kinase: A3224_11400.
3. New starting compound: GDP <=> dGDP. dGDP + Thioredoxin disulfide + H2O <=> GDP + Thioredoxin (R02019, EC 1.17.4.1). Catalysed by ribonucleoside-diphosphate reductase alpha chain: A3224_00325, A3224_05560; ribonucleoside-diphosphate reductase beta chain: A3224_05555.
4. dGDP <=> dGTP. ATP + dGDP <=> ADP + dGTP (R01857, EC 2.7.4.6). Catalysed by nucleoside-diphosphate kinase: A3224_11400.
5. New starting compound: CDP <=> dCDP. dCDP + Thioredoxin disulfide + H2O <=> Thioredoxin + CDP (R02024, EC 1.17.4.1). Catalysed by ribonucleoside-diphosphate reductase alpha chain: A3224_00325, A3224_05560; ribonucleoside-diphosphate reductase beta chain: A3224_05555.
6. dCDP <=> dCTP. ATP + dCDP <=> ADP + dCTP (R02326, EC 2.7.4.6). Catalysed by nucleoside-diphosphate kinase: A3224_11400.
7. New starting compound: UDP <=> dUDP. dUDP + Thioredoxin disulfide + H2O <=> Thioredoxin + UDP (R02018, EC 1.17.4.1). Catalysed by ribonucleoside-diphosphate reductase alpha chain: A3224_00325, A3224_05560; ribonucleoside-diphosphate reductase beta chain: A3224_05555.
8. dUDP <=> dUTP. ATP + dUDP <=> ADP + dUTP (R02331, EC 2.7.4.6). Catalysed by nucleoside-diphosphate kinase: A3224_11400.

Siroheme biosynthesis, glutamyl-tRNA => siroheme (module M00846, complete in this genome):
1. L-Glutamyl-tRNA(Glu) <=> (S)-4-Amino-5-oxopentanoate. Reaction R04109 (A3224_04880), as in step 2 of module M00121.
2. (S)-4-Amino-5-oxopentanoate <=> 5-Aminolevulinate. Reaction R02272 (A3224_02225), as in step 3 of module M00121.
3. 5-Aminolevulinate <=> Porphobilinogen. Reaction R00036 (A3224_02210), as in step 4 of module M00121.
4. Porphobilinogen <=> Hydroxymethylbilane. Reaction R00084 (A3224_00990), as in step 5 of module M00121.
5. Hydroxymethylbilane <=> Uroporphyrinogen III. Reaction R03165 (A3224_00985), as in step 6 of module M00121.
6. Uroporphyrinogen III <=> Precorrin 2. 2 S-Adenosyl-L-methionine + Uroporphyrinogen III <=> 2 S-Adenosyl-L-homocysteine + Precorrin 2 (R03194, EC 2.1.1.107). Catalysed by uroporphyrin-III C-methyltransferase / precorrin-2 dehydrogenase / sirohydrochlorin ferrochelatase: A3224_08050; uroporphyrin-III C-methyltransferase: A3224_00980.
7. Precorrin 2 <=> Sirohydrochlorin. Precorrin 2 + NAD+ <=> Sirohydrochlorin + NADH + H+ (R03947, EC 1.3.1.76). Catalysed by uroporphyrin-III C-methyltransferase / precorrin-2 dehydrogenase / sirohydrochlorin ferrochelatase: A3224_08050.
8. Sirohydrochlorin <=> Siroheme. Siroheme + 2 H+ <=> Fe2+ + Sirohydrochlorin (R02864, EC 4.99.1.4). Catalysed by uroporphyrin-III C-methyltransferase / precorrin-2 dehydrogenase / sirohydrochlorin ferrochelatase: A3224_08050.

Ubiquinone biosynthesis, O2-independent, prokaryotes, chorismate (+ polyprenyl-PP) => ubiquinol (module M00989, complete in this genome):
1. Chorismate <=> 4-Hydroxybenzoate. Reaction R01302 (A3224_15955), as in step 1 of module M00117.
2. 4-Hydroxybenzoate + all-trans-Polyprenyl diphosphate <=> 4-Hydroxy-3-polyprenylbenzoate. Reaction R05000 (ubiA), as in step 2 of module M00117.
3. 4-Hydroxy-3-polyprenylbenzoate <=> 2-Polyprenylphenol. Reaction R04985 (A3224_00955, A3224_04235), as in step 3 of module M00117.
4. 2-Polyprenylphenol <=> 2-Polyprenyl-6-hydroxyphenol. 2-Polyprenylphenol + Prephenate + Acceptor <=> 2-Polyprenyl-6-hydroxyphenol + Phenylpyruvate + CO2 + Reduced acceptor (R13439, EC 1.97.1.15). Catalysed by 2-(all-trans-polyprenyl)phenol 6-hydroxylase (prephenate) UbiU: A3224_03950; 2-(all-trans-polyprenyl)phenol 6-hydroxylase (prephenate) UbiV: A3224_03955.
5. 2-Polyprenyl-6-hydroxyphenol <=> 2-Polyprenyl-6-methoxyphenol. Reaction R08769 (A3224_06890), as in step 5 of module M00117.
6. 2-Polyprenyl-6-methoxyphenol <=> 2-Methoxy-6-all-trans-polyprenyl-1,4-benzoquinol. 2-Polyprenyl-6-methoxyphenol + Prephenate + Acceptor <=> 2-Methoxy-6-all-trans-polyprenyl-1,4-benzoquinol + Phenylpyruvate + CO2 + Reduced acceptor (R13440, EC 1.97.1.15). Catalysed by 2-(all-trans-polyprenyl)phenol 6-hydroxylase (prephenate) UbiU: A3224_03950; 2-(all-trans-polyprenyl)phenol 6-hydroxylase (prephenate) UbiV: A3224_03955.
7. 2-Methoxy-6-all-trans-polyprenyl-1,4-benzoquinol <=> 5-Methoxy-2-methyl-3-(all-trans-polyprenyl)benzene-1,4-diol. Reaction R09737 (ubiE), as in step 7 of module M00117.
8. 5-Methoxy-2-methyl-3-(all-trans-polyprenyl)benzene-1,4-diol <=> 3-Demethylubiquinol. 5-Methoxy-2-methyl-3-(all-trans-polyprenyl)benzene-1,4-diol + Prephenate + Acceptor <=> 3-Demethylubiquinol + Phenylpyruvate + CO2 + Reduced acceptor (R13441, EC 1.97.1.15). Catalysed by 2-(all-trans-polyprenyl)phenol 6-hydroxylase (prephenate) UbiU: A3224_03950; 2-(all-trans-polyprenyl)phenol 6-hydroxylase (prephenate) UbiV: A3224_03955.
9. 3-Demethylubiquinol <=> Ubiquinol. Reaction R12657 (A3224_06890), as in step 9 of module M00117.

Shikimate pathway, phosphoenolpyruvate + erythrose-4P => chorismate (module M00022, complete in this genome):
1. Phosphoenolpyruvate + D-Erythrose 4-phosphate <=> 2-Dehydro-3-deoxy-D-arabino-heptonate 7-phosphate. Phosphoenolpyruvate + D-Erythrose 4-phosphate + H2O <=> 2-Dehydro-3-deoxy-D-arabino-heptonate 7-phosphate + Orthophosphate (R01826, EC 2.5.1.54). Catalysed by 3-deoxy-7-phosphoheptulonate synthase: A3224_07145, A3224_07630.
2. 2-Dehydro-3-deoxy-D-arabino-heptonate 7-phosphate <=> 3-Dehydroquinate. 2-Dehydro-3-deoxy-D-arabino-heptonate 7-phosphate <=> 3-Dehydroquinate + Orthophosphate (R03083, EC 4.2.3.4). Catalysed by 3-dehydroquinate synthase: A3224_01080.
3. 3-Dehydroquinate <=> 3-Dehydroshikimate. 3-Dehydroquinate <=> 3-Dehydroshikimate + H2O (R03084, EC 4.2.1.10). Catalysed by 3-dehydroquinate dehydratase II: A3224_02160.
4. 3-Dehydroshikimate <=> Shikimate. Shikimate + NADP+ <=> 3-Dehydroshikimate + NADPH + H+ (R02413, EC 1.1.1.25). Catalysed by shikimate dehydrogenase: aroE (A3224_00155).
5. Shikimate <=> Shikimate 3-phosphate. ATP + Shikimate <=> ADP + Shikimate 3-phosphate (R02412, EC 2.7.1.71). Catalysed by shikimate kinase: aroK (A3224_01075), A3224_06825.
6. Shikimate 3-phosphate <=> 5-O-(1-Carboxyvinyl)-3-phosphoshikimate. Phosphoenolpyruvate + Shikimate 3-phosphate <=> Orthophosphate + 5-O-(1-Carboxyvinyl)-3-phosphoshikimate (R03460, EC 2.5.1.19). Catalysed by cyclohexadieny/prephenate dehydrogenase / 3-phosphoshikimate 1-carboxyvinyltransferase: A3224_06915.
7. 5-O-(1-Carboxyvinyl)-3-phosphoshikimate <=> Chorismate. 5-O-(1-Carboxyvinyl)-3-phosphoshikimate <=> Chorismate + Orthophosphate (R01714, EC 4.2.3.5). Catalysed by chorismate synthase: A3224_05645.

Pyridoxal phosphate biosynthesis, erythrose-4P => pyridoxal-P (module M00124, complete in this genome):
1. D-Erythrose 4-phosphate <=> 4-Phospho-D-erythronate. D-Erythrose 4-phosphate + NAD+ + H2O <=> 4-Phospho-D-erythronate + NADH + H+ (R01825, EC 1.2.1.72). Catalysed by D-erythrose 4-phosphate dehydrogenase: gapA (A3224_14505).
2. 4-Phospho-D-erythronate <=> 2-Oxo-3-hydroxy-4-phosphobutanoate. 4-Phospho-D-erythronate + NAD+ <=> 2-Oxo-3-hydroxy-4-phosphobutanoate + NADH + H+ (R04210, EC 1.1.1.290). Catalysed by erythronate-4-phosphate dehydrogenase: A3224_09590.
3. 2-Oxo-3-hydroxy-4-phosphobutanoate <=> O-Phospho-4-hydroxy-L-threonine. O-Phospho-4-hydroxy-L-threonine + 2-Oxoglutarate <=> 2-Oxo-3-hydroxy-4-phosphobutanoate + L-Glutamate (R05085, EC 2.6.1.52). Catalysed by phosphoserine aminotransferase: A3224_06905.
4. O-Phospho-4-hydroxy-L-threonine <=> 2-Amino-3-oxo-4-phosphonooxybutyrate. O-Phospho-4-hydroxy-L-threonine + NAD+ <=> 2-Amino-3-oxo-4-phosphonooxybutyrate + NADH + H+ (R05681, EC 1.1.1.262). Catalysed by 4-hydroxythreonine-4-phosphate dehydrogenase: pdxA (A3224_02050).
5. 2-Amino-3-oxo-4-phosphonooxybutyrate <=> 3-Amino-2-oxopropyl phosphate. 2-Amino-3-oxo-4-phosphonooxybutyrate <=> 3-Amino-2-oxopropyl phosphate + CO2 (R07406, EC 1.1.1.262). Catalysed by 4-hydroxythreonine-4-phosphate dehydrogenase: pdxA.
6. 3-Amino-2-oxopropyl phosphate <=> Pyridoxine phosphate. 3-Amino-2-oxopropyl phosphate + 1-Deoxy-D-xylulose 5-phosphate <=> Pyridoxine phosphate + Orthophosphate + 2 H2O (R05838, EC 2.6.99.2). Catalysed by pyridoxine 5-phosphate synthase: A3224_06015.
7. Pyridoxine phosphate <=> Pyridoxal phosphate. Pyridoxine phosphate + Oxygen <=> Hydrogen peroxide + Pyridoxal phosphate (R00278, EC 1.4.3.5). Catalysed by pyridoxamine 5'-phosphate oxidase: A3224_05965.

UDP-MurNAc biosynthesis, Fru-6P => UDP-MurNAc (module M00995, complete in this genome):
1. D-Fructose 6-phosphate <=> D-Glucosamine 6-phosphate. L-Glutamine + D-Fructose 6-phosphate <=> L-Glutamate + D-Glucosamine 6-phosphate (R00768, EC 2.6.1.16). Catalysed by glutamine---fructose-6-phosphate transaminase (isomerizing): A3224_04740, A3224_16165.
2. D-Glucosamine 6-phosphate <=> alpha-D-Glucosamine 1-phosphate. alpha-D-Glucosamine 1-phosphate <=> D-Glucosamine 6-phosphate (R02060, EC 5.4.2.10). Catalysed by phosphoglucosamine mutase: glmM (A3224_03810).
3. alpha-D-Glucosamine 1-phosphate <=> N-Acetyl-alpha-D-glucosamine 1-phosphate. Acetyl-CoA + alpha-D-Glucosamine 1-phosphate <=> CoA + N-Acetyl-alpha-D-glucosamine 1-phosphate (R05332, EC 2.3.1.157). Catalysed by bifunctional UDP-N-acetylglucosamine pyrophosphorylase / glucosamine-1-phosphate N-acetyltransferase: glmU (A3224_16190).
4. N-Acetyl-alpha-D-glucosamine 1-phosphate <=> UDP-N-acetyl-alpha-D-glucosamine. UTP + N-Acetyl-alpha-D-glucosamine 1-phosphate <=> Diphosphate + UDP-N-acetyl-alpha-D-glucosamine (R00416, EC 2.7.7.23). Catalysed by bifunctional UDP-N-acetylglucosamine pyrophosphorylase / glucosamine-1-phosphate N-acetyltransferase: glmU.
5. UDP-N-acetyl-alpha-D-glucosamine <=> UDP-N-acetyl-3-(1-carboxyvinyl)-D-glucosamine. Phosphoenolpyruvate + UDP-N-acetyl-alpha-D-glucosamine <=> UDP-N-acetyl-3-(1-carboxyvinyl)-D-glucosamine + Orthophosphate (R00660, EC 2.5.1.7). Catalysed by UDP-N-acetylglucosamine 1-carboxyvinyltransferase: A3224_05060.
6. UDP-N-acetyl-3-(1-carboxyvinyl)-D-glucosamine <=> UDP-N-acetylmuramate. UDP-N-acetylmuramate + NAD+ <=> UDP-N-acetyl-3-(1-carboxyvinyl)-D-glucosamine + NADH + H+ (R03191, EC 1.3.1.98). Catalysed by UDP-N-acetylmuramate dehydrogenase: A3224_08455. Alternatively: UDP-N-acetylmuramate + NADP+ <=> UDP-N-acetyl-3-(1-carboxyvinyl)-D-glucosamine + NADPH + H+ (R03192, EC 1.3.1.98). Catalysed by UDP-N-acetylmuramate dehydrogenase: A3224_08455.

Tryptophan biosynthesis, chorismate => tryptophan (module M00023, complete in this genome):
1. Chorismate <=> Anthranilate. Chorismate + Ammonia <=> Anthranilate + Pyruvate + H2O (R00985, EC 4.1.3.27). Catalysed by anthranilate synthase component I: A3224_02080; anthranilate synthase component II: A3224_02090. Alternatively: Chorismate + L-Glutamine <=> Anthranilate + Pyruvate + L-Glutamate (R00986, EC 4.1.3.27). Catalysed by anthranilate synthase component I: A3224_02080; anthranilate synthase component II: A3224_02090.
2. Anthranilate <=> N-(5-Phospho-D-ribosyl)anthranilate. N-(5-Phospho-D-ribosyl)anthranilate + Diphosphate <=> Anthranilate + 5-Phospho-alpha-D-ribose 1-diphosphate (R01073, EC 2.4.2.18). Catalysed by anthranilate phosphoribosyltransferase: trpD (A3224_02095).
3. N-(5-Phospho-D-ribosyl)anthranilate <=> 1-(2-Carboxyphenylamino)-1-deoxy-D-ribulose 5-phosphate (R03509, EC 5.3.1.24). Catalysed by phosphoribosylanthranilate isomerase: A3224_05695.
4. 1-(2-Carboxyphenylamino)-1-deoxy-D-ribulose 5-phosphate <=> Indoleglycerol phosphate. 1-(2-Carboxyphenylamino)-1-deoxy-D-ribulose 5-phosphate <=> Indoleglycerol phosphate + CO2 + H2O (R03508, EC 4.1.1.48). Catalysed by indole-3-glycerol phosphate synthase: trpC (A3224_02100).
5. Indoleglycerol phosphate <=> L-Tryptophan. L-Serine + Indoleglycerol phosphate <=> L-Tryptophan + D-Glyceraldehyde 3-phosphate + H2O (R02722, EC 4.2.1.20). Catalysed by tryptophan synthase alpha chain: A3224_05705; tryptophan synthase beta chain: A3224_05700.

Ornithine biosynthesis, glutamate => ornithine (module M00028, complete in this genome):
1. L-Glutamate <=> N-Acetyl-L-glutamate. Acetyl-CoA + L-Glutamate <=> CoA + N-Acetyl-L-glutamate (R00259, EC 2.3.1.1). Catalysed by glutamate N-acetyltransferase / amino-acid N-acetyltransferase: argJ (A3224_05270); amino-acid N-acetyltransferase: A3224_13980.
2. N-Acetyl-L-glutamate <=> N-Acetyl-L-glutamate 5-phosphate. ATP + N-Acetyl-L-glutamate <=> ADP + N-Acetyl-L-glutamate 5-phosphate (R02649, EC 2.7.2.8). Catalysed by acetylglutamate kinase: A3224_15840.
3. N-Acetyl-L-glutamate 5-phosphate <=> N-Acetyl-L-glutamate 5-semialdehyde. N-Acetyl-L-glutamate 5-semialdehyde + Orthophosphate + NADP+ <=> N-Acetyl-L-glutamate 5-phosphate + NADPH + H+ (R03443, EC 1.2.1.38). Catalysed by N-acetyl-gamma-glutamyl-phosphate reductase: A3224_02245.
4. N-Acetyl-L-glutamate 5-semialdehyde <=> N-Acetylornithine. N-Acetylornithine + 2-Oxoglutarate <=> N-Acetyl-L-glutamate 5-semialdehyde + L-Glutamate (R02283, EC 2.6.1.11). Catalysed by acetylornithine/N-succinyldiaminopimelate aminotransferase: A3224_05570.
5. N-Acetylornithine <=> L-Ornithine. N-Acetylornithine + H2O <=> Acetate + L-Ornithine (R00669, EC 3.5.1.16). Catalysed by acetylornithine deacetylase: A3224_13975. Alternatively: N-Acetylornithine + L-Glutamate <=> L-Ornithine + N-Acetyl-L-glutamate (R02282, EC 2.3.1.35). Catalysed by glutamate N-acetyltransferase / amino-acid N-acetyltransferase: argJ.

Glyoxylate cycle (module M00012, complete in this genome):
1. Acetyl-CoA + Oxaloacetate <=> Citrate. Reaction R00351 (gltA, A3224_08510), as in step 1 of module M00009.
2. Citrate <=> cis-Aconitate. Reaction R01325 (A3224_12935, A3224_08970), as in step 2 of module M00009.
3. cis-Aconitate <=> Isocitrate. Reaction R01900 (A3224_12935, A3224_08970), as in step 2 of module M00009.
4. Isocitrate <=> Glyoxylate. Isocitrate <=> Succinate + Glyoxylate (R00479, EC 4.1.3.1). Catalysed by isocitrate/methylisocitrate lyase: A3224_07925.
5. Acetyl-CoA + Glyoxylate <=> (S)-Malate. (S)-Malate + CoA <=> Acetyl-CoA + H2O + Glyoxylate (R00472, EC 2.3.3.9). Catalysed by malate synthase: A3224_07935.
6. (S)-Malate <=> Oxaloacetate. Reaction R00342 (A3224_07820), as in step 10 of module M00009.

Guanine ribonucleotide biosynthesis, IMP => GDP,GTP (module M00050, complete in this genome):
1. IMP <=> Xanthosine 5'-phosphate. IMP + NAD+ + H2O <=> Xanthosine 5'-phosphate + NADH + H+ (R01130, EC 1.1.1.205). Catalysed by IMP dehydrogenase: A3224_05985.
2. Xanthosine 5'-phosphate <=> GMP. ATP + Xanthosine 5'-phosphate + Ammonia <=> AMP + Diphosphate + GMP (R01230, EC 6.3.5.2). Catalysed by GMP synthase (glutamine-hydrolysing): guaA (A3224_05990). Alternatively: ATP + Xanthosine 5'-phosphate + L-Glutamine + H2O <=> AMP + Diphosphate + GMP + L-Glutamate (R01231, EC 6.3.5.2). Catalysed by GMP synthase (glutamine-hydrolysing): guaA.
3. GMP <=> GDP. ATP + GMP <=> ADP + GDP (R00332, EC 2.7.4.8). Catalysed by guanylate kinase: gmk (A3224_15895).
4. GDP <=> GTP. ATP + GDP <=> ADP + GTP (R00330, EC 2.7.4.6). Catalysed by nucleoside-diphosphate kinase: A3224_11400.

Pyrimidine ribonucleotide biosynthesis, UMP => UDP/UTP,CDP/CTP (module M00052, complete in this genome):
1. UMP <=> UDP. ATP + UMP <=> ADP + UDP (R00158, EC 2.7.4.22). Catalysed by uridylate kinase: A3224_06140.
2. UDP <=> UTP. ATP + UDP <=> ADP + UTP (R00156, EC 2.7.4.6). Catalysed by nucleoside-diphosphate kinase: A3224_11400.
3. UTP <=> CTP. ATP + UTP + Ammonia <=> ADP + Orthophosphate + CTP (R00571, EC 6.3.4.2). Catalysed by CTP synthase: pyrG (A3224_10560). Alternatively: ATP + UTP + L-Glutamine + H2O <=> ADP + Orthophosphate + CTP + L-Glutamate (R00573, EC 6.3.4.2). Catalysed by CTP synthase: pyrG.
4. CTP <=> CDP. ATP + CDP <=> ADP + CTP (R00570, EC 2.7.4.6). Catalysed by nucleoside-diphosphate kinase: A3224_11400.

Ectoine biosynthesis, aspartate => ectoine (module M00033, complete in this genome):
1. L-Aspartate <=> 4-Phospho-L-aspartate. Reaction R00480 (A3224_09995, A3224_12435), as in step 1 of module M00016.
2. 4-Phospho-L-aspartate <=> L-Aspartate 4-semialdehyde. Reaction R02291 (A3224_05675, A3224_05680), as in step 2 of module M00016.
3. L-Aspartate 4-semialdehyde <=> L-2,4-Diaminobutanoate. L-Glutamate + L-Aspartate 4-semialdehyde <=> 2-Oxoglutarate + L-2,4-Diaminobutanoate (R06977, EC 2.6.1.76). Catalysed by diaminobutyrate-2-oxoglutarate transaminase: A3224_12445.
4. L-2,4-Diaminobutanoate <=> N(gamma)-Acetyldiaminobutyrate. L-2,4-Diaminobutanoate + Acetyl-CoA <=> N(gamma)-Acetyldiaminobutyrate + CoA (R06978, EC 2.3.1.178). Catalysed by L-2,4-diaminobutyric acid acetyltransferase: A3224_12450.
5. N(gamma)-Acetyldiaminobutyrate <=> Ectoine. N(gamma)-Acetyldiaminobutyrate <=> H2O + Ectoine (R06979, EC 4.2.1.108). Catalysed by L-ectoine synthase: A3224_12440.

Glucuronate degradation, glucuronate => pyruvate + glyceraldehyde-3P (module M00061, complete in this genome):
1. D-Glucuronate <=> D-Fructuronate (R01482, EC 5.3.1.12). Catalysed by glucuronate isomerase: A3224_01840.
2. D-Fructuronate <=> D-Mannonate. D-Mannonate + NAD+ <=> D-Fructuronate + NADH + H+ (R02454, EC 1.1.1.57). Catalysed by fructuronate reductase: A3224_01835.
3. D-Mannonate <=> 2-Dehydro-3-deoxy-D-gluconate. D-Mannonate <=> 2-Dehydro-3-deoxy-D-gluconate + H2O (R05606, EC 4.2.1.8). Catalysed by mannonate dehydratase: A3224_13220.
4. 2-Dehydro-3-deoxy-D-gluconate <=> 2-Dehydro-3-deoxy-6-phospho-D-gluconate. ATP + 2-Dehydro-3-deoxy-D-gluconate <=> ADP + 2-Dehydro-3-deoxy-6-phospho-D-gluconate (R01541, EC 2.7.1.45). Catalysed by 2-dehydro-3-deoxygluconokinase: A3224_00405, A3224_01845, A3224_10270.
5. 2-Dehydro-3-deoxy-6-phospho-D-gluconate <=> Pyruvate + D-Glyceraldehyde 3-phosphate. 2-Dehydro-3-deoxy-6-phospho-D-gluconate <=> D-Glyceraldehyde 3-phosphate + Pyruvate (R05605, EC 4.1.2.14). Catalysed by 2-dehydro-3-deoxyphosphogluconate aldolase / (4S)-4-hydroxy-2-oxoglutarate aldolase: A3224_04795.

NAD biosynthesis, aspartate => quinolinate => NAD (module M00115, complete in this genome):
1. L-Aspartate <=> Iminoaspartate. L-Aspartate + Oxygen <=> Iminoaspartate + Hydrogen peroxide (R00481, EC 1.4.3.16). Catalysed by L-aspartate oxidase: A3224_06390.
2. Iminoaspartate <=> Quinolinate. Quinolinate + 2 H2O + Orthophosphate <=> Iminoaspartate + Glycerone phosphate (R04292, EC 2.5.1.72). Catalysed by quinolinate synthase: A3224_03435.
